bin_067 (David-Lee86/min-com-choc): tetrahydrofolate biosynthesis
Organism: an organism or community that the file does not name
3 reactions and 3 genes.

1. 2-Amino-4-hydroxy-6-hydroxymethyl-7,8-dihydropteridine- (H2PTEROATESYNTH-RXN)
   (7,8-dihydropterin-6-yl)methyl diphosphate + 4-aminobenzoate => 7,8-dihydropteroate + diphosphate  (cytosol)

2. 7,8-dihydropteroate:L-glutamate ligase (ADP-forming) (DIHYDROFOLATESYNTH-RXN)
   L-glutamate + 7,8-dihydropteroate + ATP => H+ + 7,8-dihydrofolate monoglutamate + phosphate + ADP  (cytosol)
   Genes: (bin_067_contig4_450338_450850_-) or (bin_067_contig4_450919_451659_-)

3. 5,6,7,8-Tetrahydrofolate:NADP+ oxidoreductase (DIHYDROFOLATEREDUCT-RXN)
   a 7,8-dihydrofolate + NADPH + H+ => a tetrahydrofolate + NADP+  (cytosol)
   Genes: bin_067_contig4_341388_341774_+